# Metabolic pathways - Camelus bactrianus (Bactrian camel) (part 4 of 14)
KEGG pathway cbai01100
Organism: Camelus bactrianus (Bactrian camel) (Eukaryotes > Animals > Mammals > Artiodactyla)
The steps and any description are KEGG's general ones. This genome's genes are matched to them by orthology.

Steroid hormone biosynthesis, cholesterol => pregnenolone => progesterone (module M00107, complete in this genome)
1) Cholesterol <=> 20alpha-Hydroxycholesterol. Cholesterol + Oxygen + 2 H+ + 2 Reduced adrenal ferredoxin <=> 20alpha-Hydroxycholesterol + H2O + 2 Oxidized adrenal ferredoxin (R01454, EC 1.14.15.6). Catalysed by cholesterol monooxygenase (side-chain-cleaving): CYP11A1 (105069199).
2) 20alpha-Hydroxycholesterol <=> 20alpha,22beta-Dihydroxycholesterol. 20alpha-Hydroxycholesterol + Oxygen + 2 Reduced adrenal ferredoxin + 2 H+ <=> 20alpha,22beta-Dihydroxycholesterol + H2O + 2 Oxidized adrenal ferredoxin (R04854, EC 1.14.15.6). Catalysed by cholesterol monooxygenase (side-chain-cleaving): CYP11A1.
3) From the substrate of step 1: Cholesterol <=> 22(R)-Hydroxycholesterol. Cholesterol + Oxygen + 2 Reduced adrenal ferredoxin + 2 H+ <=> 22(R)-Hydroxycholesterol + H2O + 2 Oxidized adrenal ferredoxin (R02723, EC 1.14.15.6). Catalysed by cholesterol monooxygenase (side-chain-cleaving): CYP11A1.
4) 22(R)-Hydroxycholesterol <=> 20alpha,22beta-Dihydroxycholesterol. 22(R)-Hydroxycholesterol + Oxygen + 2 Reduced adrenal ferredoxin + 2 H+ <=> 20alpha,22beta-Dihydroxycholesterol + H2O + 2 Oxidized adrenal ferredoxin (R04855, EC 1.14.15.6). Catalysed by cholesterol monooxygenase (side-chain-cleaving): CYP11A1.
5) 20alpha,22beta-Dihydroxycholesterol <=> Pregnenolone. 20alpha,22beta-Dihydroxycholesterol + Oxygen + 2 Reduced adrenal ferredoxin + 2 H+ <=> 4-Methylpentanal + Pregnenolone + 2 H2O + 2 Oxidized adrenal ferredoxin (R03933, EC 1.14.15.6). Catalysed by cholesterol monooxygenase (side-chain-cleaving): CYP11A1.
6) Pregnenolone <=> Progesterone. Pregnenolone + NAD+ <=> Progesterone + NADH + H+ (R02216, EC 1.1.1.145, 5.3.3.1). Catalysed by 3beta-hydroxy-Delta5-steroid dehydrogenase / steroid Delta-isomerase: 105079257.

C19/C18-Steroid hormone biosynthesis, pregnenolone => androstenedione => estrone (module M00110, complete in this genome)
1) Pregnenolone <=> 17alpha-Hydroxypregnenolone. Reaction R03783 (CYP17A1), as in step 1 of module M00977.
2) 17alpha-Hydroxypregnenolone <=> Dehydroepiandrosterone. 17alpha-Hydroxypregnenolone + [Reduced NADPH---hemoprotein reductase] + Oxygen <=> Dehydroepiandrosterone + Acetate + [Oxidized NADPH---hemoprotein reductase] + H2O (R08517, EC 1.14.14.32). Catalysed by steroid 17alpha-monooxygenase / 17alpha-hydroxyprogesterone deacetylase: CYP17A1.
3) Dehydroepiandrosterone <=> Androstenedione. Dehydroepiandrosterone + NAD+ <=> Androstenedione + NADH + H+ (R01837, EC 1.1.1.145, 5.3.3.1). Catalysed by 3beta-hydroxy-Delta5-steroid dehydrogenase / steroid Delta-isomerase: 105079257.
4) Androstenedione <=> 19-Hydroxyandrost-4-ene-3,17-dione. Androstenedione + [Reduced NADPH---hemoprotein reductase] + Oxygen <=> 19-Hydroxyandrost-4-ene-3,17-dione + [Oxidized NADPH---hemoprotein reductase] + H2O (R01840, EC 1.14.14.14). Catalysed by aromatase: 105067585.
5) 19-Hydroxyandrost-4-ene-3,17-dione <=> 19-Oxoandrost-4-ene-3,17-dione. 19-Hydroxyandrost-4-ene-3,17-dione + [Reduced NADPH---hemoprotein reductase] + Oxygen <=> 19-Oxoandrost-4-ene-3,17-dione + [Oxidized NADPH---hemoprotein reductase] + 2 H2O (R04759, EC 1.14.14.14). Catalysed by aromatase: 105067585.
6) 19-Oxoandrost-4-ene-3,17-dione <=> Estrone. 19-Oxoandrost-4-ene-3,17-dione + Oxygen + [Reduced NADPH---hemoprotein reductase] <=> Estrone + Formate + [Oxidized NADPH---hemoprotein reductase] + H2O (R02351, EC 1.14.14.14). Catalysed by aromatase: 105067585.

Pyrimidine degradation, uracil => beta-alanine, thymine => 3-aminoisobutanoate (module M00046, complete in this genome)
1) Uracil <=> 5,6-Dihydrouracil. 5,6-Dihydrouracil + NADP+ <=> Uracil + NADPH + H+ (R00978, EC 1.3.1.2). Catalysed by dihydropyrimidine dehydrogenase (NADP+): DPYD (105065339).
2) 5,6-Dihydrouracil <=> 3-Ureidopropionate. 5,6-Dihydrouracil + H2O <=> 3-Ureidopropionate (R02269, EC 3.5.2.2). Catalysed by dihydropyrimidinase: DPYS (105069645).
3) 3-Ureidopropionate <=> beta-Alanine. 3-Ureidopropionate + H2O <=> beta-Alanine + CO2 + Ammonia (R00905, EC 3.5.1.6). Catalysed by beta-ureidopropionase: UPB1 (105069329).
4) New starting compound: Thymine <=> (R)-5,6-Dihydrothymine. (R)-5,6-Dihydrothymine + NADP+ <=> Thymine + NADPH + H+ (R01415, EC 1.3.1.2). Catalysed by dihydropyrimidine dehydrogenase (NADP+): DPYD.
5) (R)-5,6-Dihydrothymine <=> (R)-3-Ureidoisobutyrate. (R)-5,6-Dihydrothymine + H2O <=> (R)-3-Ureidoisobutyrate (R03055, EC 3.5.2.2). Catalysed by dihydropyrimidinase: DPYS.
6) (R)-3-Ureidoisobutyrate <=> (R)-3-Amino-2-methylpropanoate. (R)-3-Ureidoisobutyrate + H2O <=> (R)-3-Amino-2-methylpropanoate + CO2 + Ammonia (R04666, EC 3.5.1.6). Catalysed by beta-ureidopropionase: UPB1.

O-glycan biosynthesis, mucin type core (module M00056, complete in this genome)
1) [Protein]-L-serine + UDP-N-acetyl-D-galactosamine <=> Tn antigen. UDP-N-acetyl-D-galactosamine + [Protein]-L-serine <=> UDP + Tn antigen (R05907, EC 2.4.1.41). Catalysed by polypeptide N-acetylgalactosaminyltransferase: GALNT1 (105062810), GALNT9 (105063751), GALNT14 (105063891), GALNT4 (105067002), GALNT11 (105067030), GALNTL5 (105067031), GALNT12 (105067389), GALNT16 (105074707), GALNT2 (105075089), GALNT6 (105076245), GALNT18 (105076627), GALNT15 (105077618), GALNT10 (105080913), GALNT5 (105081923), GALNT3 (105081963), GALNT13 (105081997), GALNT17 (105082746), GALNTL6 (105083417), GALNT7 (105083418).
2) Tn antigen <=> Thomsen-Friedenreich antigen. UDP-D-galactose + Tn antigen <=> UDP + Thomsen-Friedenreich antigen (R05908, EC 2.4.1.122). Catalysed by glycoprotein-N-acetylgalactosamine 3-beta-galactosyltransferase: C1GALT1 (105082622); C1GALT1-specific chaperone 1: C1GALT1C1 (105075948), C1GALT1C1L (105079008).
3) Thomsen-Friedenreich antigen <=> (Gal)1 (GalNAc)1 (GlcNAc)1 (Ser/Thr)1. UDP-N-acetyl-D-glucosamine + Thomsen-Friedenreich antigen <=> UDP + G00025 (R05912, EC 2.4.1.102). Catalysed by beta-1,3-galactosyl-O-glycosyl-glycoprotein beta-1,6-N-acetylglucosaminyltransferase: GCNT1 (105067290); N-acetylglucosaminyltransferase 3, mucin type: GCNT3 (105080455); beta-1,6-N-acetylglucosaminyltransferase 4: GCNT4 (105064374).
4) From the product of step 1: Tn antigen <=> (GalNAc)1 (GlcNAc)1 (Ser/Thr)1. UDP-N-acetyl-D-glucosamine + Tn antigen <=> UDP + G00028 (R05909, EC 2.4.1.147). Catalysed by acetylgalactosaminyl-O-glycosyl-glycoprotein beta-1,3-N-acetylglucosaminyltransferase: B3GNT6 (105083615).
5) (GalNAc)1 (GlcNAc)1 (Ser/Thr)1 <=> (GalNAc)1 (GlcNAc)2 (Ser/Thr)1. UDP-N-acetyl-D-glucosamine + G00028 <=> UDP + G00029 (R05915, EC 2.4.1.148). Catalysed by N-acetylglucosaminyltransferase 3, mucin type: GCNT3.
6) From the product of step 1: Tn antigen <=> (GalNAc)1 (GlcNAc)1 (Ser/Thr)1. UDP-N-acetyl-D-glucosamine + Tn antigen <=> UDP + G00031 (R05910, EC 2.4.1.102). Catalysed by beta-1,3-galactosyl-O-glycosyl-glycoprotein beta-1,6-N-acetylglucosaminyltransferase: GCNT1.

Tyrosine degradation, tyrosine => homogentisate (module M00044, complete in this genome)
1) L-Tyrosine <=> 3-(4-Hydroxyphenyl)pyruvate. L-Tyrosine + 2-Oxoglutarate <=> 3-(4-Hydroxyphenyl)pyruvate + L-Glutamate (R00734, EC 2.6.1.1, 2.6.1.5). Catalysed by tyrosine aminotransferase: TAT; aspartate aminotransferase, cytoplasmic: GOT1L1 (105062176), GOT1 (105081757); aspartate aminotransferase, mitochondrial: GOT2 (105078663). Alternatively: L-Tyrosine + H2O + Oxygen <=> 3-(4-Hydroxyphenyl)pyruvate + Ammonia + Hydrogen peroxide (R00729, EC 1.4.3.2). Catalysed by L-amino-acid oxidase: IL4I1 (105062771), 105064484, 105072853.
2) 3-(4-Hydroxyphenyl)pyruvate <=> Homogentisate. 3-(4-Hydroxyphenyl)pyruvate + Oxygen <=> Homogentisate + CO2 (R02521, EC 1.13.11.27). Catalysed by 4-hydroxyphenylpyruvate dioxygenase: HPD (105080706).
3) Homogentisate <=> 4-Maleylacetoacetate. Homogentisate + Oxygen <=> 4-Maleylacetoacetate (R02519, EC 1.13.11.5). Catalysed by homogentisate 1,2-dioxygenase: HGD (105081603).
4) 4-Maleylacetoacetate <=> 4-Fumarylacetoacetate (R03181, EC 5.2.1.2). Catalysed by maleylacetoacetate isomerase: GSTZ1 (105063382).
5) 4-Fumarylacetoacetate <=> Acetoacetate + Fumarate. Acetoacetate + Fumarate <=> 4-Fumarylacetoacetate + H2O (R01364, EC 3.7.1.2). Catalysed by fumarylacetoacetase: FAH (105069127).

Tetrahydrobiopterin biosynthesis, GTP => BH4 (module M00842, complete in this genome)
1) GTP <=> Formamidopyrimidine nucleoside triphosphate. GTP + H2O <=> Formamidopyrimidine nucleoside triphosphate (R00428, EC 3.5.4.16). Catalysed by GTP cyclohydrolase IA: GCH1 (105074592).
2) Formamidopyrimidine nucleoside triphosphate <=> 2,5-Diaminopyrimidine nucleoside triphosphate. Formamidopyrimidine nucleoside triphosphate + H2O <=> 2,5-Diaminopyrimidine nucleoside triphosphate + Formate (R05046, EC 3.5.4.16). Catalysed by GTP cyclohydrolase IA: GCH1.
3) 2,5-Diaminopyrimidine nucleoside triphosphate <=> 2,5-Diamino-6-(5'-triphosphoryl-3',4'-trihydroxy-2'-oxopentyl)-amino-4-oxopyrimidine (R05048, EC 3.5.4.16). Catalysed by GTP cyclohydrolase IA: GCH1.
4) 2,5-Diamino-6-(5'-triphosphoryl-3',4'-trihydroxy-2'-oxopentyl)-amino-4-oxopyrimidine <=> 7,8-Dihydroneopterin 3'-triphosphate. 7,8-Dihydroneopterin 3'-triphosphate + H2O <=> 2,5-Diamino-6-(5'-triphosphoryl-3',4'-trihydroxy-2'-oxopentyl)-amino-4-oxopyrimidine (R04639, EC 3.5.4.16). Catalysed by GTP cyclohydrolase IA: GCH1.
5) 7,8-Dihydroneopterin 3'-triphosphate <=> 6-Pyruvoyltetrahydropterin. 7,8-Dihydroneopterin 3'-triphosphate <=> 6-Pyruvoyltetrahydropterin + Triphosphate (R04286, EC 4.2.3.12). Catalysed by 6-pyruvoyltetrahydropterin/6-carboxytetrahydropterin synthase: PTS (105080062).
6) 6-Pyruvoyltetrahydropterin <=> Tetrahydrobiopterin. Tetrahydrobiopterin + 2 NADP+ <=> 6-Pyruvoyltetrahydropterin + 2 NADPH + 2 H+ (R08208, EC 1.1.1.153). Catalysed by sepiapterin reductase: SPR (105075771).

Pyrimidine deoxyribonucleotide biosynthesis, UDP => dTTP (module M00938, complete in this genome)
1) UDP <=> dUDP. Reaction R02018 (RRM1, RRM2B, RRM2), as in step 7 of module M00053.
2) dUDP <=> dUTP. Reaction R02331 (105064624, NME1, NME3, NME4, NME7, NME6, AK9), as in step 8 of module M00053.
3) dUTP <=> dUMP. dUTP + H2O <=> dUMP + Diphosphate (R02100, EC 3.6.1.23). Catalysed by dUTP diphosphatase: DUT (105077004).
4) dUMP <=> dTMP. dUMP + 5,10-Methylenetetrahydrofolate <=> Dihydrofolate + dTMP (R02101, EC 2.1.1.45). Catalysed by thymidylate synthase: TYMS (105071398).
5) dTMP <=> dTDP. ATP + dTMP <=> ADP + dTDP (R02094, EC 2.7.4.9). Catalysed by dTMP kinase: DTYMK (105063593).
6) dTDP <=> dTTP. ATP + dTDP <=> ADP + dTTP (R02093, EC 2.7.4.6). Catalysed by nucleoside-diphosphate kinase: 105064624, NME1, NME3, NME4, NME7, NME6; adenylate/nucleoside-diphosphate kinase: AK9.

CMP-Neu5Ac/Neu5Gc biosynthesis, animals, UDP-GlcNAc => CMP-Neu5Ac => CMP-Neu5Gc (module M00955, complete in this genome)
1) UDP-N-acetyl-alpha-D-glucosamine <=> N-Acetyl-D-mannosamine. UDP-N-acetyl-alpha-D-glucosamine + H2O <=> N-Acetyl-D-mannosamine + UDP (R00414, EC 3.2.1.183). Catalysed by bifunctional UDP-N-acetylglucosamine 2-epimerase / N-acetylmannosamine kinase: GNE (105067351).
2) N-Acetyl-D-mannosamine <=> N-Acetyl-D-mannosamine 6-phosphate. ATP + N-Acetyl-D-mannosamine <=> ADP + N-Acetyl-D-mannosamine 6-phosphate (R02705, EC 2.7.1.60). Catalysed by bifunctional UDP-N-acetylglucosamine 2-epimerase / N-acetylmannosamine kinase: GNE.
3) N-Acetyl-D-mannosamine 6-phosphate <=> N-Acetylneuraminate 9-phosphate. N-Acetylneuraminate 9-phosphate + Orthophosphate <=> N-Acetyl-D-mannosamine 6-phosphate + Phosphoenolpyruvate + H2O (R04435, EC 2.5.1.56, 2.5.1.57). Catalysed by sialic acid synthase: NANS (105067382).
4) N-Acetylneuraminate 9-phosphate <=> N-Acetylneuraminate. N-Acetylneuraminate 9-phosphate + H2O <=> N-Acetylneuraminate + Orthophosphate (R01805, EC 3.1.3.29). Catalysed by N-acylneuraminate-9-phosphatase: NANP (105083191).
5) N-Acetylneuraminate <=> CMP-N-acetylneuraminate. CTP + N-Acetylneuraminate <=> Diphosphate + CMP-N-acetylneuraminate (R01117, EC 2.7.7.43). Catalysed by N-acylneuraminate/3-deoxy-D-glycero-D-galacto-nononate cytidylyltransferase: CMAS (105062286).
6) CMP-N-acetylneuraminate <=> CMP-N-glycoloylneuraminate. CMP-N-acetylneuraminate + 2 Ferrocytochrome b5 + Oxygen + 2 H+ <=> CMP-N-glycoloylneuraminate + 2 Ferricytochrome b5 + H2O (R01115, EC 1.14.18.2). Catalysed by CMP-N-acetylneuraminate monooxygenase: 105084186.

C19-Steroid hormone biosynthesis, pregnenolone => testosterone => dihydrotestosterone (module M00976, complete in this genome)
1) Pregnenolone <=> 17alpha-Hydroxypregnenolone. Reaction R03783 (CYP17A1), as in step 1 of module M00977.
2) 17alpha-Hydroxypregnenolone <=> Dehydroepiandrosterone. Reaction R08517 (CYP17A1), as in step 2 of module M00110.
3) Dehydroepiandrosterone <=> Androstenedione. Reaction R01837 (105079257), as in step 3 of module M00110.
4) Androstenedione <=> Testosterone. Testosterone + NAD+ <=> Androstenedione + NADH + H+ (R01836, EC 1.1.1.239, 1.1.1.51). Catalysed by aldo-keto reductase family 1 member C3: 105074137, 105074417, 105074427, 105074728; 17beta-estradiol 17-dehydrogenase / 3alpha(17beta)-hydroxysteroid dehydrogenase (NAD+): HSD17B2 (105078954); 17beta-estradiol 17-dehydrogenase / all-trans-retinol dehydrogenase (NAD+) / 3alpha(17beta)-hydroxysteroid dehydrogenase (NAD+): 105075641; 17beta-estradiol 17-dehydrogenase / 3alpha(17beta)-hydroxysteroid dehydrogenase (NAD+) / 3-oxoacyl-[acyl-carrier protein] reductase alpha subunit: HSD17B8 (105064231). Alternatively: Testosterone + NADP+ <=> Androstenedione + NADPH + H+ (R01838, EC 1.1.1.51, 1.1.1.64). Catalysed by aldo-keto reductase family 1 member C3: 105074137, 105074417, 105074427, 105074728; testosterone 17beta-dehydrogenase (NADP+): HSD17B3.
5) Testosterone <=> Dihydrotestosterone. Dihydrotestosterone + NADP+ <=> Testosterone + NADPH + H+ (R02497, EC 1.3.1.22). Catalysed by 3-oxo-5-alpha-steroid 4-dehydrogenase 1: 105065275, SRD5A1; 3-oxo-5-alpha-steroid 4-dehydrogenase 2: SRD5A2 (105063794); 3-oxo-5-alpha-steroid 4-dehydrogenase 3 / polyprenol reductase: SRD5A3 (105077674).

C21-Steroid hormone biosynthesis, progesterone => cortisol/cortisone (module M00109, complete in this genome)
1) Progesterone <=> 17alpha-Hydroxyprogesterone. Progesterone + [Reduced NADPH---hemoprotein reductase] + Oxygen <=> 17alpha-Hydroxyprogesterone + [Oxidized NADPH---hemoprotein reductase] + H2O (R02211, EC 1.14.14.19). Catalysed by steroid 17alpha-monooxygenase / 17alpha-hydroxyprogesterone deacetylase: CYP17A1.
2) 17alpha-Hydroxyprogesterone <=> 11-Deoxycortisol. 17alpha-Hydroxyprogesterone + [Reduced NADPH---hemoprotein reductase] + Oxygen <=> 11-Deoxycortisol + [Oxidized NADPH---hemoprotein reductase] + H2O (R03326, EC 1.14.14.16). Catalysed by steroid 21-monooxygenase: CYP21A2 (105074032).
3) 11-Deoxycortisol <=> Cortisol. 11-Deoxycortisol + 2 Reduced ferredoxin + Oxygen + 2 H+ <=> Cortisol + 2 Oxidized ferredoxin + H2O (R02843, EC 1.14.15.4). Catalysed by steroid 11beta-monooxygenase: 105077899.
4) Cortisol <=> Cortisone. Cortisol + NAD+ <=> Cortisone + NADH + H+ (R02834, EC 1.1.1.-). Catalysed by corticosteroid 11-beta-dehydrogenase isozyme 2: HSD11B2 (105074827). Alternatively: Cortisol + NADP+ <=> Cortisone + NADPH + H+ (R02836, EC 1.1.1.146). Catalysed by corticosteroid 11-beta-dehydrogenase isozyme 1: HSD11B1 (105064506), HSD11B1L (105078239).

Urea cycle (module M00029, complete in this genome)
1) Ammonia <=> Carbamoyl phosphate. 2 ATP + Ammonia + CO2 + H2O <=> 2 ADP + Orthophosphate + Carbamoyl phosphate (R00149, EC 6.3.4.16). Catalysed by carbamoyl-phosphate synthase (ammonia): CPS1 (105072943).
2) Carbamoyl phosphate + L-Ornithine <=> L-Citrulline. Carbamoyl phosphate + L-Ornithine <=> Orthophosphate + L-Citrulline (R01398, EC 2.1.3.3). Catalysed by ornithine carbamoyltransferase: OTC (105064559).
3) L-Citrulline + L-Aspartate <=> N-(L-Arginino)succinate. ATP + L-Citrulline + L-Aspartate <=> AMP + Diphosphate + N-(L-Arginino)succinate (R01954, EC 6.3.4.5). Catalysed by argininosuccinate synthase: ASS1 (105069696).
4) N-(L-Arginino)succinate <=> L-Arginine + Fumarate. N-(L-Arginino)succinate <=> Fumarate + L-Arginine (R01086, EC 4.3.2.1). Catalysed by argininosuccinate lyase: ASL (105082754).
5) L-Arginine <=> L-Ornithine + Urea. L-Arginine + H2O <=> L-Ornithine + Urea (R00551, EC 3.5.3.1). Catalysed by arginase: ARG2 (105074696), ARG1 (105077217).

Guanine ribonucleotide biosynthesis, IMP => GDP,GTP (module M00050, complete in this genome)
1) IMP <=> Xanthosine 5'-phosphate. IMP + NAD+ + H2O <=> Xanthosine 5'-phosphate + NADH + H+ (R01130, EC 1.1.1.205). Catalysed by IMP dehydrogenase: IMPDH1 (105063107), IMPDH2 (105080273).
2) Xanthosine 5'-phosphate <=> GMP. ATP + Xanthosine 5'-phosphate + Ammonia <=> AMP + Diphosphate + GMP (R01230, EC 6.3.5.2). Catalysed by GMP synthase (glutamine-hydrolysing): GMPS (105066712). Alternatively: ATP + Xanthosine 5'-phosphate + L-Glutamine + H2O <=> AMP + Diphosphate + GMP + L-Glutamate (R01231, EC 6.3.5.2). Catalysed by GMP synthase (glutamine-hydrolysing): GMPS.
3) GMP <=> GDP. ATP + GMP <=> ADP + GDP (R00332, EC 2.7.4.8). Catalysed by guanylate kinase: GUK1 (105068032).
4) GDP <=> GTP. ATP + GDP <=> ADP + GTP (R00330, EC 2.7.4.6). Catalysed by nucleoside-diphosphate kinase: 105064624, NME1, NME3, NME4, NME7, NME6; adenylate/nucleoside-diphosphate kinase: AK9.

Pyrimidine ribonucleotide biosynthesis, UMP => UDP/UTP,CDP/CTP (module M00052, complete in this genome)
1) UMP <=> UDP. ATP + UMP <=> ADP + UDP (R00158, EC 2.7.4.14). Catalysed by UMP-CMP kinase: CMPK1 (105066002); UMP-CMP kinase 2, mitochondrial: CMPK2 (105076045).
2) UDP <=> UTP. ATP + UDP <=> ADP + UTP (R00156, EC 2.7.4.6). Catalysed by nucleoside-diphosphate kinase: 105064624, NME1, NME3, NME4, NME7, NME6; adenylate/nucleoside-diphosphate kinase: AK9.
3) UTP <=> CTP. ATP + UTP + Ammonia <=> ADP + Orthophosphate + CTP (R00571, EC 6.3.4.2). Catalysed by CTP synthase: CTPS2 (105068638), CTPS1 (105072752). Alternatively: ATP + UTP + L-Glutamine + H2O <=> ADP + Orthophosphate + CTP + L-Glutamate (R00573, EC 6.3.4.2). Catalysed by CTP synthase: CTPS2, CTPS1.
4) CTP <=> CDP. ATP + CDP <=> ADP + CTP (R00570, EC 2.7.4.6). Catalysed by nucleoside-diphosphate kinase: 105064624, NME1, NME3, NME4, NME7, NME6; adenylate/nucleoside-diphosphate kinase: AK9.

C1-unit interconversion, eukaryotes (module M00141, complete in this genome)
1) Tetrahydrofolate <=> 5,10-Methylenetetrahydrofolate. 5,10-Methylenetetrahydrofolate + Glycine + H2O <=> Tetrahydrofolate + L-Serine (R00945, EC 2.1.2.1). Catalysed by glycine hydroxymethyltransferase: SHMT2 (105062118), SHMT1 (105083517).
2) 5,10-Methylenetetrahydrofolate <=> 5,10-Methenyltetrahydrofolate. 5,10-Methylenetetrahydrofolate + NADP+ <=> 5,10-Methenyltetrahydrofolate + NADPH (R01220, EC 1.5.1.5). Catalysed by methylenetetrahydrofolate dehydrogenase (NADP+) / methenyltetrahydrofolate cyclohydrolase / formyltetrahydrofolate synthetase: MTHFD1 (105074665). Alternatively: 5,10-Methylenetetrahydrofolate + NAD+ <=> 5,10-Methenyltetrahydrofolate + NADH (R01218, EC 1.5.1.15). Catalysed by methylenetetrahydrofolate dehydrogenase(NAD+) / 5,10-methenyltetrahydrofolate cyclohydrolase: MTHFD2 (105066980), MTHFD2L (105080380).
3) 5,10-Methenyltetrahydrofolate <=> 10-Formyltetrahydrofolate. 5,10-Methenyltetrahydrofolate + H2O <=> 10-Formyltetrahydrofolate + H+ (R01655, EC 3.5.4.9). Catalysed by methylenetetrahydrofolate dehydrogenase (NADP+) / methenyltetrahydrofolate cyclohydrolase / formyltetrahydrofolate synthetase: MTHFD1; methylenetetrahydrofolate dehydrogenase(NAD+) / 5,10-methenyltetrahydrofolate cyclohydrolase: MTHFD2, MTHFD2L.
4) 10-Formyltetrahydrofolate <=> Tetrahydrofolate. Tetrahydrofolate + Formate + ATP <=> ADP + Orthophosphate + 10-Formyltetrahydrofolate (R00943, EC 6.3.4.3). Catalysed by methylenetetrahydrofolate dehydrogenase (NADP+) / methenyltetrahydrofolate cyclohydrolase / formyltetrahydrofolate synthetase: MTHFD1; monofunctional C1-tetrahydrofolate synthase, mitochondrial: MTHFD1L (105077324).

Catecholamine biosynthesis, tyrosine => dopamine => noradrenaline => adrenaline (module M00042, complete in this genome)
1) L-Tyrosine <=> 3,4-Dihydroxy-L-phenylalanine. L-Tyrosine + Oxygen <=> 3,4-Dihydroxy-L-phenylalanine + H2O (R00731, EC 1.14.18.1). Catalysed by tyrosinase: TYR (105083516). Alternatively: Tetrahydrobiopterin + L-Tyrosine + Oxygen <=> 3,4-Dihydroxy-L-phenylalanine + Dihydrobiopterin + H2O (R01815, EC 1.14.16.2). Catalysed by tyrosine 3-monooxygenase: TH (105070385).
2) 3,4-Dihydroxy-L-phenylalanine <=> Dopamine. 3,4-Dihydroxy-L-phenylalanine <=> Dopamine + CO2 (R02080, EC 4.1.1.28). Catalysed by aromatic-L-amino-acid/L-tryptophan decarboxylase: DDC (105065158).
3) Dopamine <=> L-Noradrenaline. Dopamine + 2 Ascorbate + Oxygen <=> L-Noradrenaline + 2 Monodehydroascorbate + H2O (R02535, EC 1.14.17.1). Catalysed by dopamine beta-monooxygenase: DBH (105068611).
4) L-Noradrenaline <=> L-Adrenaline. S-Adenosyl-L-methionine + L-Noradrenaline <=> S-Adenosyl-L-homocysteine + L-Adrenaline (R02533, EC 2.1.1.28). Catalysed by phenylethanolamine N-methyltransferase: PNMT (105073263).

Coenzyme A biosynthesis, pantothenate => CoA (module M00120, complete in this genome)
1) Pantothenate <=> D-4'-Phosphopantothenate. ATP + Pantothenate <=> ADP + D-4'-Phosphopantothenate (R03018, EC 2.7.1.33). Catalysed by type II pantothenate kinase: PANK1 (105081845), PANK3 (105082632), PANK2 (105083023).
2) D-4'-Phosphopantothenate <=> (R)-4'-Phosphopantothenoyl-L-cysteine. ATP + D-4'-Phosphopantothenate + L-Cysteine <=> AMP + Diphosphate + (R)-4'-Phosphopantothenoyl-L-cysteine (R04230, EC 6.3.2.51). Catalysed by phosphopantothenate---cysteine ligase (ATP): PPCS (105072741).
3) (R)-4'-Phosphopantothenoyl-L-cysteine <=> Pantetheine 4'-phosphate. (R)-4'-Phosphopantothenoyl-L-cysteine <=> Pantetheine 4'-phosphate + CO2 (R03269, EC 4.1.1.36). Catalysed by phosphopantothenoylcysteine decarboxylase: PPCDC (105069180).
4) Pantetheine 4'-phosphate <=> Dephospho-CoA. ATP + Pantetheine 4'-phosphate <=> Diphosphate + Dephospho-CoA (R03035, EC 2.7.7.3). Catalysed by phosphopantetheine adenylyltransferase / dephospho-CoA kinase: COASY (105080109).
5) Dephospho-CoA <=> CoA. ATP + Dephospho-CoA <=> ADP + CoA (R00130, EC 2.7.1.24). Catalysed by phosphopantetheine adenylyltransferase / dephospho-CoA kinase: COASY.

Sphingosine biosynthesis (module M00099, complete in this genome)
1) Palmitoyl-CoA <=> 3-Dehydrosphinganine. Palmitoyl-CoA + L-Serine <=> 3-Dehydrosphinganine + CoA + CO2 (R01281, EC 2.3.1.50). Catalysed by serine palmitoyltransferase: SPTLC2 (105063397), SPTLC3 (105064958), SPTLC1 (105065444), 105069287, 105069289.
2) 3-Dehydrosphinganine <=> Sphinganine. Sphinganine + NADP+ <=> 3-Dehydrosphinganine + NADPH + H+ (R02978, EC 1.1.1.102). Catalysed by 3-dehydrosphinganine reductase: KDSR (105073901).
3) Sphinganine <=> Dihydroceramide. Acyl-CoA + Sphinganine <=> CoA + Dihydroceramide (R06517, EC 2.3.1.291, 2.3.1.297, 2.3.1.298, 2.3.1.299). Catalysed by sphingoid base N-stearoyltransferase: CERS1 (105082588); sphingoid base N-palmitoyltransferase: CERS5 (105076226), CERS6 (105081974); very-long-chain ceramide synthase: CERS2 (105071736), CERS4 (105078294); very-long-chain ceramide synthase / ultra-long-chain ceramide synthase: CERS3 (105075152).
4) Dihydroceramide <=> N-Acylsphingosine. Dihydroceramide + 2 Ferrocytochrome b5 + Oxygen + 2 H+ <=> N-Acylsphingosine + 2 Ferricytochrome b5 + 2 H2O (R06519, EC 1.14.19.17). Catalysed by sphingolipid 4-desaturase/C4-monooxygenase: DEGS2 (105079924), DEGS1 (105083946).
5) N-Acylsphingosine <=> Sphingosine. N-Acylsphingosine + H2O <=> Fatty acid + Sphingosine (R01494, EC 3.5.1.23). Catalysed by alkaline ceramidase: ACER2 (105061887), ACER1 (105078252); acid ceramidase: ASAH1 (105067660); neutral ceramidase: ASAH2 (105081868).

N-glycan precursor trimming (module M00073, complete in this genome)
1) (Glc)3 (GlcNAc)2 (Man)9 (Asn)1 <=> (Glc)2 (GlcNAc)2 (Man)9 (Asn)1. H2O + G00009 <=> beta-D-Glucose + G00171 (R05979, EC 3.2.1.106). Catalysed by mannosyl-oligosaccharide glucosidase: MOGS (105078082).
2) (Glc)2 (GlcNAc)2 (Man)9 (Asn)1 <=> (Glc)1 (GlcNAc)2 (Man)9 (Asn)1. H2O + G00171 <=> D-Glucose + G00010 (R05980, EC 3.2.1.207). Catalysed by mannosyl-oligosaccharide alpha-1,3-glucosidase: GANAB (105070129).
3) (Glc)1 (GlcNAc)2 (Man)9 (Asn)1 <=> (GlcNAc)2 (Man)9 (Asn)1. H2O + G00010 <=> D-Glucose + G00011 (R05981, EC 3.2.1.207). Catalysed by mannosyl-oligosaccharide alpha-1,3-glucosidase: GANAB.
4) (GlcNAc)2 (Man)9 (Asn)1 <=> (GlcNAc)2 (Man)8 (Asn)1. H2O + G00011 <=> D-Mannose + G10694 (R06722, EC 3.2.1.209). Catalysed by endoplasmic reticulum Man9GlcNAc2 1,2-alpha-mannosidase: MAN1B1 (105073372).
5) (GlcNAc)2 (Man)8 (Asn)1 <=> (GlcNAc)2 (Man)5 (Asn)1. G10694 + 3 H2O <=> G00012 + 3 D-Mannose (R12479, EC 3.2.1.113). Catalysed by mannosyl-oligosaccharide alpha-1,2-mannosidase: MAN1C1 (105063488), MAN1A1 (105077176), MAN1A2 (105079374).

Keratan sulfate degradation (module M00079, complete in this genome)
1) Keratan sulfate <=> (Gal)2 (GlcNAc)2 (S)3. Reaction R07805. No gene is listed for this step.
2) (Gal)2 (GlcNAc)2 (S)3 <=> (Gal)2 (GlcNAc)2 (S)2. G01945 + H2O <=> G01977 + Sulfate (R07806, EC 3.1.6.4). Catalysed by N-acetylgalactosamine-6-sulfatase: GALNS (105079439).
3) (Gal)2 (GlcNAc)2 (S)2 <=> (Gal)1 (GlcNAc)2 (S)2. G01977 + H2O <=> G13073 + D-Galactose (R07807, EC 3.2.1.23). Catalysed by beta-galactosidase: GLB1 (105072686).
4) (Gal)1 (GlcNAc)2 (S)2 <=> (Gal)1 (GlcNAc)2 (S)1. G13073 + H2O <=> G13074 + Sulfate (R07808, EC 3.1.6.14). Catalysed by N-acetylglucosamine-6-sulfatase: GNS.
5) (Gal)1 (GlcNAc)2 (S)1 <=> (Gal)1 (GlcNAc)1 (S)1. G13074 + H2O <=> G01391 + N-Acetyl-D-glucosamine (R07809, EC 3.2.1.52). Catalysed by hexosaminidase: HEXB (105064377), HEXA (105069216).
Alternative to steps 4-5: (Gal)1 (GlcNAc)2 (S)2 <=> (Gal)1 (GlcNAc)1 (S)1. G13073 + H2O <=> G01391 + N-Acetyl-D-glucosamine 6-sulfate (R07810, EC 3.2.1.52). Catalysed by hexosaminidase: HEXB, HEXA.

Molybdenum cofactor biosynthesis, GTP => molybdenum cofactor (module M00880, complete in this genome)
1) GTP <=> (8S)-3',8-Cyclo-7,8-dihydroguanosine 5'-triphosphate. GTP + S-Adenosyl-L-methionine + Reduced acceptor <=> (8S)-3',8-Cyclo-7,8-dihydroguanosine 5'-triphosphate + 5'-Deoxyadenosine + L-Methionine + Acceptor (R09394, EC 4.1.99.22). Catalysed by GTP 3',8-cyclase / cyclic pyranopterin monophosphate synthase: MOCS1 (105083752).
2) (8S)-3',8-Cyclo-7,8-dihydroguanosine 5'-triphosphate <=> Precursor Z. (8S)-3',8-Cyclo-7,8-dihydroguanosine 5'-triphosphate + H2O <=> Precursor Z + Diphosphate (R11372, EC 4.6.1.17). Catalysed by GTP 3',8-cyclase / cyclic pyranopterin monophosphate synthase: MOCS1.
3) Precursor Z <=> Molybdopterin. Precursor Z + 2 Thiocarboxy-[sulfur-carrier protein] <=> Molybdopterin + 2 Sulfur-carrier protein (R09395, EC 2.8.1.12). Catalysed by molybdopterin synthase catalytic subunit: MOCS2 (105077822).
4) Molybdopterin <=> Adenylated molybdopterin. ATP + Molybdopterin <=> Diphosphate + Adenylated molybdopterin (R09726, EC 2.7.7.75). Catalysed by gephyrin: GPHN (105074685).
5) Adenylated molybdopterin <=> Molybdoenzyme molybdenum cofactor. Adenylated molybdopterin + Molybdate <=> Molybdoenzyme molybdenum cofactor + AMP + H2O (R09735, EC 2.10.1.1). Catalysed by gephyrin: GPHN.

Guanine ribonucleotide degradation, GMP => Urate (module M00959, complete in this genome)
1) GMP <=> Guanosine. GMP + H2O <=> Guanosine + Orthophosphate (R01227, EC 3.1.3.5). Catalysed by 5'-nucleotidase: NT5C1B, NT5C, NT5DC4, NT5C1A, NT5C2, NT5M; 5'-nucleotidase: NT5E.
2) Guanosine <=> Guanine. Guanosine + Orthophosphate <=> Guanine + alpha-D-Ribose 1-phosphate (R02147, EC 2.4.2.1). Catalysed by purine-nucleoside phosphorylase: PNP; purine-nucleoside/S-methyl-5'-thioadenosine phosphorylase / adenosine deaminase: LACC1.
3) Guanine <=> Xanthine. Guanine + H2O <=> Xanthine + Ammonia (R01676, EC 3.5.4.3). Catalysed by guanine deaminase: GDA (105067275).
4) Xanthine <=> Urate. Reaction R02103 (XDH), as in step 7 of module M00958. Alternatively: Reaction R02107 (XDH), as in step 7 of module M00958.

Thyroid hormone biosynthesis, tyrosine => triiodothyronine/thyroxine (module M00043, complete in this genome)
1) L-Tyrosine <=> 3-Iodo-L-tyrosine. Hydroiodic acid + 3-Iodo-L-tyrosine <=> Iodine + L-Tyrosine (R03539, EC 1.11.1.8). Catalysed by thyroid peroxidase: TPO (105075311).
2) 3-Iodo-L-tyrosine <=> 3,5-Diiodo-L-tyrosine. Hydroiodic acid + 3,5-Diiodo-L-tyrosine <=> 3-Iodo-L-tyrosine + Iodine (R03973, EC 1.11.1.8). Catalysed by thyroid peroxidase: TPO.
3) 3,5-Diiodo-L-tyrosine <=> Triiodothyronine. 3-Iodo-L-tyrosine + 3,5-Diiodo-L-tyrosine + Hydrogen peroxide <=> Triiodothyronine + Dehydroalanine + 2 H2O (R03953, EC 1.11.1.8). Catalysed by thyroid peroxidase: TPO.
4) From the product of step 2: 3,5-Diiodo-L-tyrosine <=> Thyroxine. 2 3,5-Diiodo-L-tyrosine + Hydrogen peroxide <=> Thyroxine + Dehydroalanine + 2 H2O (R03208, EC 1.11.1.8). Catalysed by thyroid peroxidase: TPO.

Methionine degradation (module M00035, complete in this genome)
1) L-Methionine <=> S-Adenosyl-L-methionine. Reaction R00177 (MAT2A, MAT1A, MAT2B), as in step 1 of module M00034.
2) S-Adenosyl-L-methionine <=> S-Adenosyl-L-homocysteine. S-Adenosyl-L-methionine + DNA cytosine <=> S-Adenosyl-L-homocysteine + 5-Methylcytosine in DNA (R04858, EC 2.1.1.37). Catalysed by DNA (cytosine-5)-methyltransferase 1: DNMT1 (105068372); DNA (cytosine-5)-methyltransferase 3: DNMT3A (105063869).
3) S-Adenosyl-L-homocysteine <=> L-Homocysteine. S-Adenosyl-L-homocysteine + H2O <=> Adenosine + L-Homocysteine (R00192, EC 3.13.2.1). Catalysed by adenosylhomocysteinase: AHCYL2 (105063090), AHCYL1 (105063663), AHCY (105073543).
4) L-Serine + L-Homocysteine <=> L-Cystathionine. L-Serine + L-Homocysteine <=> L-Cystathionine + H2O (R01290, EC 4.2.1.22). Catalysed by cystathionine beta-synthase: CBS (105078063).

Adenine ribonucleotide biosynthesis, IMP => ADP,ATP (module M00049, complete in this genome)
1) IMP <=> N6-(1,2-Dicarboxyethyl)-AMP. GTP + IMP + L-Aspartate <=> GDP + Orthophosphate + N6-(1,2-Dicarboxyethyl)-AMP (R01135, EC 6.3.4.4). Catalysed by adenylosuccinate synthase: ADSS1 (105079973), ADSS2 (105083620).
2) N6-(1,2-Dicarboxyethyl)-AMP <=> AMP. N6-(1,2-Dicarboxyethyl)-AMP <=> Fumarate + AMP (R01083, EC 4.3.2.2). Catalysed by adenylosuccinate lyase: ADSL.
3) AMP => ADP. ATP + AMP <=> 2 ADP (R00127, EC 2.7.4.3). Catalysed by adenylate kinase: AK4 (105064602), AK1 (105065965), AK2 (105066748), AK8 (105069718), AK5 (105075518), 105078394, AK7 (105079914); adenylate kinase: AK6 (105064406); adenylate/nucleoside-diphosphate kinase: AK9. Alternatively: Nucleoside triphosphate + AMP <=> NDP + ADP (R00333, EC 2.7.4.10). Catalysed by nucleoside-triphosphate--adenylate kinase: AK3 (105079175).
4) ADP <=> ATP. ATP + NDP <=> ADP + Nucleoside triphosphate (R00331, EC 2.7.4.6). Catalysed by nucleoside-diphosphate kinase: 105064624, NME1, NME3, NME4, NME7, NME6; adenylate/nucleoside-diphosphate kinase: AK9.
